Path2Models BMID000000140723: Reactions with no subsystem (part 1 of 6)
Organism: Salmonella dublin (strain CT_02021853)
889 reactions and 582 genes.

1. R07462 (MNXR17316_i), EC 2.7.7.73
   C15814 ⇌ C15815  (intracellular)
   Genes: SeD_A4568
   KEGG R07462

2. R07465 (MNXR17319_i)
   2-iminoacetate + C15815 + L-tyrosine zwitterion ⇌ 4-methyl-5-(2-phosphonatooxyethyl)thiazole(2-)  (intracellular)
   Genes: SeD_A4566
   KEGG R07465

3. R07464 (MNXR17318_i)
   4-methyl-5-(2-phosphonatooxyethyl)thiazole(2-) ⇌ C15815 + 1-deoxy-D-xylulose 5-phosphate(2-) + L-tyrosine zwitterion  (intracellular)
   Genes: SeD_A4566 or SeD_A4565
   KEGG R07464

4. MNXR24802_i, EC 2.8.1.10
   2-iminoacetate + 1-deoxy-D-xylulose 5-phosphate(2-) + a thiocarboxy-adenylated-[ThiS-Protein] ⇌ a ThiS sulfur-carrier protein + 2 H2O + (R,Z)- 2-(2-carboxy-4-methylthiazol-5(2H)-ylidene)ethyl phosphate  (intracellular)
   Genes: MetaCyc_GH9O_5139_MONOMER

5. MNXR24017_i, EC 2.7.7.73
   diphosphate(3-) + a carboxy-adenylated-[ThiS sulfur-carrier protein] ⇌ a ThiS sulfur-carrier protein + ATP  (intracellular)

6. MNXR62641_i, EC 2.5.1.3
   2 H(+) + 2-Methyl-4-amino-5-hydroxymethylpyrimidine diphosphate + (R,Z)- 2-(2-carboxy-4-methylthiazol-5(2H)-ylidene)ethyl phosphate ⇌ diphosphate(3-) + CO(2) + thiamine(1+) monophosphate(2-)  (intracellular)
   Genes: MetaCyc_GH9O_5142_MONOMER

7. pyruvate:NAD+ 2-oxidoreductase (CoA-acetylating) (MNXR4132_i), EC 1.2.1.-, 1.2.1.51, 1.2.4.1, 1.8.1.4, 2.3.1.12
   CoA + pyruvate + NAD(+) ⇌ NADH(2-) + CO(2) + acetyl-CoA(4-)  (intracellular)
   Genes: SeD_A0165 or SeD_A0166 or SeD_A0167 or SeD_A0944 or SeD_A1037 or SeD_A3599 or SeD_A4519 or MetaCyc_GH9O_188_MONOMER or MetaCyc_GH9O_2586_MONOMER
   KEGG R00209

8. Acetyl-CoA:carbon-dioxide ligase (ADP-forming) (MNXR48676_i), EC 6.4.1.2
   acetyl-CoA(4-) + Carboxybiotin-carboxyl-carrier protein ⇌ malonyl-CoA(5-) + Holo-[carboxylase]  (intracellular)
   Genes: SeD_A0254 or SeD_A2717 or SeD_A3739 or SeD_A3740
   KEGG R04386

9. biotin-carboxyl-carrier-protein:carbon-dioxide ligase (ADP-forming) (MNXR48675_i), EC 6.3.4.14
   ATP + bicarbonate + Holo-[carboxylase] ⇌ Carboxybiotin-carboxyl-carrier protein + ADP + phosphate  (intracellular)
   Genes: SeD_A3740 or SeD_A0254 or SeD_A2717 or SeD_A3739
   KEGG R04385

10. MNXR1597_i, EC 2.3.1.57, 2.6.1.29
   H(+) + CoA + N(1)-acetylsperminium(3+) ⇌ acetyl-CoA(4-) + spermine(4+)  (intracellular)
   Genes: MetaCyc_GH9O_1806_MONOMER

11. MNXR20296_i, EC 2.3.1.57
   H(+) + CoA + Aliphatic-N-Acetyl-Diamines ⇌ an aliphatic α,ω-diamine + acetyl-CoA(4-)  (intracellular)
   Genes: MetaCyc_GH9O_1806_MONOMER

12. MNXR4886_i, EC 2.3.1.57
   H(+) + CoA + N(1)-acetylspermidine ⇌ spermidine(3+) + acetyl-CoA(4-)  (intracellular)

13. TDPFUCACTRANS-RXN.c (MNXR38079_i), EC 2.3.1.-, 2.3.1.210
   H(+) + CoA + dTDP-4-acetamido-4,6-dideoxy-D-galactose ⇌ dTDP-4-amino-4,6-dideoxy-D-galactose + acetyl-CoA(4-)  (intracellular)
   Genes: MetaCyc_GH9O_4859_MONOMER
   KEGG R10142

14. dTDP-4-amino-4,6-dideoxy-D-galactose:2-oxoglutarate aminotransferase (MNXR33700_i), EC 2.6.1.-, 2.6.1.59
   dTDP-4-amino-4,6-dideoxy-D-galactose + 2-oxoglutarate ⇌ dTDP-4-dehydro-6-deoxy-alpha-D-glucose + L-glutamate  (intracellular)
   Genes: MetaCyc_GH9O_4860_MONOMER
   KEGG R04438

15. L-glutamate:ferredoxin oxidoreductase (deaminating) (MNXR61343_i), EC 1.4.7.1
   3 H(+) + NH4(+) + 2 reduced ferredoxin + 2-oxoglutarate ⇌ 2 oxidized ferredoxin + H2O + L-glutamate  (intracellular)
   Genes: MetaCyc_GH9O_4143_MONOMER or MetaCyc_GH9O_4144_MONOMER
   KEGG R10086

16. hydrogen:ferredoxin oxidoreductase (MNXR56779_i), EC 1.12.7.2, 1.12.99.-
   2 H(+) + reduced ferredoxin ⇌ oxidized ferredoxin + H2  (intracellular)
   Genes: MetaCyc_GH9O_1430_MONOMER or MetaCyc_GH9O_1431_MONOMER or MetaCyc_GH9O_3919_MONOMER or MetaCyc_GH9O_3920_MONOMER or MetaCyc_GH9O_3921_MONOMER or MetaCyc_GH9O_3922_MONOMER
   KEGG R00019

17. hydrogen:NAD+, ferredoxin oxidoreductase (MNXR57497_i), EC 1.12.1.4
   5 H(+) + NADH(2-) + 2 reduced ferredoxin ⇌ 2 oxidized ferredoxin + NAD(+) + 2 H2  (intracellular)
   Genes: MetaCyc_GH9O_1430_MONOMER or MetaCyc_GH9O_1431_MONOMER or MetaCyc_GH9O_3919_MONOMER or MetaCyc_GH9O_3920_MONOMER or MetaCyc_GH9O_3921_MONOMER or MetaCyc_GH9O_3922_MONOMER
   KEGG R09508

18. plastocyanin:ferredoxin oxidoreductase (light-dependent) (MNXR61180_i), EC 1.97.1.12
   reduced ferredoxin + an oxidized plastocyanin ⇌ oxidized ferredoxin + hnu + a reduced plastocyanin  (intracellular)
   KEGG R09542

19. MNXR26753_i, EC 1.10.3.9
   2 plastoquinol-9 + dioxygen ⇌ 2 plastoquinone-9 + 2 H2O + 4 hnu  (intracellular)

20. Plastoquinol:oxidized-plastocyanin oxidoreductase (MNXR60778_i), EC 1.10.9.1, 1.10.99.1
   2 H(+) + plastoquinol-9 + 2 an oxidized plastocyanin ⇌ 4 H(+) + plastoquinone-9 + 2 a reduced plastocyanin  (intracellular)
   KEGG R08409

21. Ferredoxin:NADP+ oxidoreductase (MNXR2293_i), EC 1.18.1.2
   H(+) + 2 reduced ferredoxin + NADP(+) ⇌ 2 oxidized ferredoxin + NADPH  (intracellular)
   Genes: MetaCyc_GH9O_5049_MONOMER
   KEGG R01195

22. R09094 (MNXR55423_i)
   H(+) + formate ⇌ CO(2) + H2  (intracellular)
   Genes: SeD_A1774 or SeD_A1775 or SeD_A4426 or SeD_A4427 or MetaCyc_GH9O_3536_MONOMER
   KEGG R09094

23. 2-Oxoglutarate dehydrogenase complex (MNXR595_i), EC 1.2.1.52, 1.2.4.2, 1.8.1.4, 2.3.1.61
   CoA + 2-oxoglutarate + NAD(+) ⇌ NADH(2-) + CO(2) + succinyl-CoA(5-)  (intracellular)
   Genes: SeD_A0167 or SeD_A0830 or SeD_A0831
   KEGG R08549

24. 2-oxoglutarate:[dihydrolipoyllysine-residue succinyltransferase]-lipoyllysine 2-oxidoreductase (decarboxylating, acceptor-succinylating) (MNXR48458_i), EC 1.2.4.2
   2 H(+) + 2-oxoglutarate + Enzyme N6-(lipoyl)lysine ⇌ CO(2) + [Dihydrolipoyllysine-residue succinyltransferase] S-succinyldihydrolipoyllysine  (intracellular)
   Genes: SeD_A0167 or SeD_A0830 or SeD_A0831
   KEGG R01700

25. RXN-13158.c (MNXR5662_i), EC 1.1.1.85
   NAD(+) + (2R,3S)-3-isopropylmalate(2-) ⇌ NADH(2-) + CO(2) + 4-methyl-2-oxopentanoate  (intracellular)
   Genes: SeD_A0121 or MetaCyc_GH9O_141_MONOMER
   KEGG R10052

26. MNXR61836_i, EC 2.3.1.37
   H(+) + glycine + succinyl-CoA ⇌ CoA + CO(2) + 5-aminolevulinate  (intracellular)
   Genes: MetaCyc_GH9O_4595_MONOMER

27. MNXR62231_i
   2-Hydroxymuconate semialdehyde + CO(2) ⇌ H(+) + H(+) + 2-hydroxy-5-carboxymuconate-6-semialdehyde  (intracellular)

28. MNXR21085_i
   H(+) + 2-hydroxy-5-carboxymuconate-6-semialdehyde ⇌ 3,4-dihydroxybenzoate + dioxygen  (intracellular)

29. MNXR62055_i, EC 1.14.-.-
   H2O + 3-demethylubiquinol-8 + an oxidized electron acceptor ⇌ 5-methoxy-2-methyl-3-octaprenylhydroquinone + AH2 + dioxygen  (intracellular)
   Genes: MetaCyc_GH9O_2868_MONOMER

30. MNXR36762_i, EC 2.1.1.201
   H(+) + 5-methoxy-2-methyl-3-octaprenylhydroquinone + S-adenosyl-L-homocysteine ⇌ S-adenosyl-L-methionine + 6-methoxy-2-octaprenylhydroquinone  (intracellular)
   Genes: MetaCyc_GH9O_4916_MONOMER

31. MNXR36761_i, EC 1.14.13.-
   H2O + NADP(+) + 6-methoxy-2-octaprenylhydroquinone ⇌ H(+) + 2-methoxy-6-(all-trans-octaprenyl)phenol + dioxygen + NADPH  (intracellular)
   Genes: MetaCyc_GH9O_3800_MONOMER

32. 2-oxoglutarate:oxygen oxidoreductase (decarboxylating, ethylene-forming) (MNXR9562_i), EC 1.13.12.19
   2 H(+) + 2-oxoglutarate + dioxygen ⇌ 3 CO(2) + H2O + ethene  (intracellular)
   KEGG R09784

33. formate:acceptor oxidoreductase (MNXR57340_i), EC 1.1.99.33
   H(+) + formate + an oxidized electron acceptor ⇌ CO(2) + AH2  (intracellular)
   Genes: MetaCyc_GH9O_4987_MONOMER
   KEGG R09481

34. succinate:acceptor oxidoreductase (MNXR56677_i), EC 1.3.99.1
   AH2 + fumarate(2-) ⇌ succinate(2-) + an oxidized electron acceptor  (intracellular)
   Genes: SeD_A0826 or SeD_A0827 or SeD_A0828 or SeD_A0829 or SeD_A4737 or SeD_A4738 or SeD_A4739 or SeD_A4740 or MetaCyc_GH9O_5460_MONOMER or MetaCyc_GH9O_5461_MONOMER
   KEGG R00412

35. MNXR61909_i, EC 1.3.99.-
   crotonobetainyl-CoA + AH2 ⇌ gamma-butyrobetainyl-CoA + an oxidized electron acceptor  (intracellular)
   Genes: MetaCyc_GH9O_89_MONOMER

36. MNXR63868_i, EC 2.8.3.-
   4-(trimethylammonio)butanoate + L-carnitinyl-CoA ⇌ (R)-carnitine + gamma-butyrobetainyl-CoA  (intracellular)
   Genes: MetaCyc_GH9O_87_MONOMER

37. MNXR62007_i, EC 6.2.1.-
   diphosphate(3-) + AMP + L-carnitinyl-CoA ⇌ CoA + (R)-carnitine + ATP  (intracellular)
   Genes: MetaCyc_GH9O_86_MONOMER

38. MNXR62777_i, EC 1.3.99.-
   H(+) + AH2 + N-methylmyosmine ⇌ (S)-nicotine + an oxidized electron acceptor  (intracellular)

39. MNXR62780_i
   H2O + an oxidized electron acceptor + 4-oxo-4-(pyridin-3-yl)butanoate ⇌ AH2 + 4-(6-hydroxypyridin-3-yl)-4-oxobutanoate  (intracellular)

40. MNXR62000_i
   pyruvate + AH2 ⇌ (S)-lactate + an oxidized electron acceptor  (intracellular)
   Genes: MetaCyc_GH9O_4579_MONOMER

41. NADH:acceptor oxidoreductase (MNXR56309_i), EC 1.6.99.3, 1.6.99.5
   H(+) + NADH(2-) + an oxidized electron acceptor ⇌ AH2 + NAD(+)  (intracellular)
   Genes: MetaCyc_GH9O_648_MONOMER or MetaCyc_GH9O_649_MONOMER or MetaCyc_GH9O_651_MONOMER or MetaCyc_GH9O_652_MONOMER or MetaCyc_GH9O_653_MONOMER or MetaCyc_GH9O_654_MONOMER or MetaCyc_GH9O_655_MONOMER or MetaCyc_GH9O_656_MONOMER or MetaCyc_GH9O_657_MONOMER or MetaCyc_GH9O_658_MONOMER or MetaCyc_GH9O_659_MONOMER or MetaCyc_GH9O_660_MONOMER
   KEGG R00281

42. AMP,sulfite:acceptor oxidoreductase (adenosine-5'-phosphosulfate-forming) (MNXR56711_i), EC 1.8.99.2
   2 H(+) + AMP + HSO(3)(-) + an oxidized electron acceptor ⇌ AH2 + adenosine 5'-phosphosulfate  (intracellular)
   Genes: MetaCyc_GH9O_3646_MONOMER
   KEGG R00860

43. hydrogen:(acceptor) oxidoreductase (MNXR57817_i), EC 1.12.1.2, 1.12.2.1, 1.12.99.6
   AH2 ⇌ an oxidized electron acceptor + H2  (intracellular)
   Genes: MetaCyc_GH9O_1430_MONOMER or MetaCyc_GH9O_1431_MONOMER or MetaCyc_GH9O_3919_MONOMER or MetaCyc_GH9O_3920_MONOMER or MetaCyc_GH9O_3921_MONOMER or MetaCyc_GH9O_3922_MONOMER
   KEGG R07182

44. D-amino-acid:(acceptor) oxidoreductase (deaminating) (MNXR60369_i), EC 1.4.99.1
   H2O + a D-amino acid + an oxidized electron acceptor ⇌ H(+) + NH4(+) + AH2 + a 2-oxocarboxylate  (intracellular)
   Genes: MetaCyc_GH9O_1414_MONOMER
   KEGG R07166

45. MNXR63289_i
   H(+) + 2-acetyllactate + an oxidized electron acceptor ⇌ CO(2) + butane-2,3-dione + AH2  (intracellular)

46. MNXR62255_i
   2 H(+) + ascorbate + an oxidized electron acceptor ⇌ AH2 + Ascorbate radical  (intracellular)

47. donor:hydrogen-peroxide oxidoreductase (MNXR59494_i), EC 1.11.1.16, 1.11.1.21, 1.11.1.7
   2 H2O + an oxidized electron acceptor ⇌ hydrogen peroxide + AH2  (intracellular)
   Genes: MetaCyc_GH9O_2019_MONOMER
   KEGG R03532

48. ammonia:acceptor oxidoreductase (MNXR56715_i), EC 1.7.99.1
   AH2 + hydroxylamine ⇌ NH4(+) + H2O + an oxidized electron acceptor  (intracellular)
   Genes: MetaCyc_GH9O_2584_MONOMER
   KEGG R00284

49. MNXR62680_i, EC 1.3.99.-
   AH2 + (2E)-3-[(3aS,4S,5R,7aS)-5-hydroxy-7a-methyl-1-oxo-octahydro-1H-inden-4-yl]prop-2-enoyl-CoA ⇌ 5-hydroxy-3-[(3aS,4S,5R,7aS)-7a-methyl-1,5-dioxo-octahydro-1H-inden-4-yl]propanoyl-CoA + an oxidized electron acceptor  (intracellular)

50. MNXR22342_i, EC 1.1.1.145
   H(+) + NADPH + 3-[(3aS,4S,7aS)-7a-methyl-1,5-dioxo-octahydro-1H-inden-4-yl]propanoyl-CoA ⇌ 5-hydroxy-3-[(3aS,4S,5R,7aS)-7a-methyl-1,5-dioxo-octahydro-1H-inden-4-yl]propanoyl-CoA + NADP(+)  (intracellular)

51. MNXR37010_i, EC 1.1.1.200
   H(+) + beta-D-glucose 6-phosphate(2-) + NADPH ⇌ NADP(+) + D-sorbitol-6-phosphate  (intracellular)
   Genes: MetaCyc_GH9O_3516_MONOMER

52. MNXR3146_i, EC 1.1.1.86
   H(+) + (S)-2-hydroxy-2-ethyl-3-oxobutanoate + NADPH ⇌ (2R,3R)-2,3-dihydroxy-3-methylpentanoate + NADP(+)  (intracellular)
   Genes: MetaCyc_GH9O_4844_MONOMER

53. L-serine:NADP+ 3-oxidoreductase (MNXR3337_i), EC 1.1.1.276
   2 H(+) + L-3-oxoalaninate + NADPH ⇌ NADP(+) + L-serine  (intracellular)
   Genes: MetaCyc_GH9O_1795_MONOMER
   KEGG R06126

54. RXN0-7021
   2-dehydro-L-idonate + NADPH + H(+) ⇌ L-idonate + NADP(+)  (intracellular)
   Genes: MetaCyc_GH9O_4520_MONOMER

55. MNXR6719_i, EC 1.1.1.128, 1.1.1.264
   H(+) + NADPH + 5-dehydro-D-gluconate ⇌ L-idonate + NADP(+)  (intracellular)
   Genes: MetaCyc_GH9O_5630_MONOMER

56. MNXR21918_i, EC 1.1.1.264, 1.1.1.n8
   H(+) + NADH(2-) + 5-dehydro-D-gluconate ⇌ L-idonate + NAD(+)  (intracellular)
   Genes: MetaCyc_GH9O_5630_MONOMER

57. MNXR26379_i, EC 1.17.1.4
   2 H(+) + NADH(2-) + urate ⇌ 9H-xanthine + H2O + NAD(+)  (intracellular)

58. MNXR22917_i, EC 1.8.1.4
   H(+) + NADH(2-) + a [2-oxoglutarate dehydrogenase E2 protein] N6-lipoyl-L-lysine ⇌ a [2-oxoglutarate dehydrogenase E2 protein] N6-dihydrolipoyl-L-lysine + NAD(+)  (intracellular)
   Genes: MetaCyc_GH9O_191_MONOMER or MetaCyc_GH9O_2794_MONOMER

59. MNXR63852_i, EC 2.3.1.61
   H(+) + a [2-oxoglutarate dehydrogenase E2 protein] N6-dihydrolipoyl-L-lysine + succinyl-CoA ⇌ CoA + a [2-oxoglutarate dehydrogenase E2 protein] N6-S-succinyldihydrolipoyl-L-lysine  (intracellular)
   Genes: MetaCyc_GH9O_2793_MONOMER or MetaCyc_GH9O_2794_MONOMER

60. MNXR19607_i, EC 1.2.4.2
   2 H(+) + a [2-oxoglutarate dehydrogenase E2 protein] N6-lipoyl-L-lysine + 2-oxoglutarate ⇌ a [2-oxoglutarate dehydrogenase E2 protein] N6-S-succinyldihydrolipoyl-L-lysine + CO(2)  (intracellular)
   Genes: MetaCyc_GH9O_2794_MONOMER

61. MNXR52040_i, EC 1.1.5.6
   2 H(+) + formate + a menaquinone ⇌ H(+) + CO(2) + a menaquinol  (intracellular)
   Genes: MetaCyc_GH9O_1727_MONOMER or MetaCyc_GH9O_4987_MONOMER

62. MNXR62553_i, EC 1.7.5.2
   H2O + dinitrogen oxide + a menaquinone ⇌ 2 nitric oxide + a menaquinol  (intracellular)
   Genes: MetaCyc_GH9O_3524_MONOMER

63. MNXR52426_i, EC 1.7.5.1
   2 H(+) + nitrite + H2O + a menaquinone ⇌ 2 H(+) + nitrate + a menaquinol  (intracellular)
   Genes: MetaCyc_GH9O_731_MONOMER

64. MNXR63917_i, EC 1.6.5.-
   5 H(+) + NADH(2-) + a menaquinone ⇌ 4 H(+) + a menaquinol + NAD(+)  (intracellular)
   Genes: MetaCyc_GH9O_650_MONOMER

65. MNXR52433_i, EC 1.7.2.3
   H2O + trimethylamine + a menaquinone ⇌ H(+) + a menaquinol + trimethylamine N-oxide  (intracellular)
   Genes: MetaCyc_GH9O_4517_MONOMER

66. MNXR63898_i, EC 1.12.99.6
   2 H(+) + H2 + a menaquinone ⇌ 2 H(+) + a menaquinol  (intracellular)
   Genes: MetaCyc_GH9O_1430_MONOMER or MetaCyc_GH9O_1431_MONOMER or MetaCyc_GH9O_3919_MONOMER or MetaCyc_GH9O_3920_MONOMER or MetaCyc_GH9O_3921_MONOMER or MetaCyc_GH9O_3922_MONOMER

67. MNXR52112_i, EC 1.3.5.4
   succinate(2-) + a menaquinone ⇌ a menaquinol + fumarate(2-)  (intracellular)
   Genes: MetaCyc_GH9O_5460_MONOMER or MetaCyc_GH9O_5461_MONOMER or MetaCyc_GH9O_5462_MONOMER or MetaCyc_GH9O_5463_MONOMER

68. MNXR52452_i, EC 1.1.5.4
   a menaquinol + oxaloacetate ⇌ a menaquinone + (S)-malate  (intracellular)

69. MNXR63934_i, EC 1.3.5.3
   protoporphyrinogen(2-) + 3 a menaquinone ⇌ 3 a menaquinol + Protoporphyrin  (intracellular)
   Genes: MetaCyc_GH9O_4933_MONOMER

70. MNXR37177_i, EC 1.1.5.4
   a quinone + (S)-malate ⇌ a quinol + oxaloacetate  (intracellular)
   Genes: MetaCyc_GH9O_1730_MONOMER or MetaCyc_GH9O_4175_MONOMER

71. MNXR64180_i, EC 1.1.5.8
   a quinone + shikimate ⇌ a quinol + 3-Dehydroshikimate  (intracellular)
   Genes: MetaCyc_GH9O_1971_MONOMER

72. quinate:quinone 3-oxidoreductase (MNXR36694_i), EC 1.1.5.8
   a quinone + (-)-quinate ⇌ a quinol + (-)-3-dehydroquinate  (intracellular)
   Genes: MetaCyc_GH9O_1971_MONOMER
   KEGG R09322

73. citrate oxaloacetate-lyase (forming acetate from the pro-S carboxymethyl group of citrate) (MNXR1171_i), EC 4.1.3.6
   citrate ⇌ acetate + oxaloacetate  (intracellular)
   Genes: SeD_A0064 or SeD_A0065 or SeD_A0066 or SeD_A0721 or SeD_A0722 or SeD_A0723 or SeD_A3464 or SeD_A0825 or MetaCyc_GH9O_70_MONOMER or MetaCyc_GH9O_2930_MONOMER
   KEGG R00362

74. O3-acetyl-L-serine:thiosulfate 2-amino-2-carboxyethyltransferase (reducing, L-cysteine-forming) (MNXR15807_i), EC 2.5.1.47, 2.5.1.49, 4.2.99.8
   H(+) + thioredoxin + trioxidosulfanidosulfate(1-) + O-acetyl-L-serine zwitterion ⇌ thioredoxin disulfide + acetate + L-cysteine zwitterion + HSO(3)(-)  (intracellular)
   Genes: SeD_A0501 or SeD_A2795 or SeD_A2806
   KEGG R04859

75. O3-Acetyl-L-serine acetate-lyase (adding hydrogen sulfide) (MNXR15376_i), EC 2.5.1.47
   2 H(+) + acetate + L-selenocysteine zwitterion ⇌ H(+) + O-acetyl-L-serine zwitterion + hydrogen selenide  (intracellular)
   Genes: MetaCyc_GH9O_512_MONOMER or MetaCyc_GH9O_524_MONOMER or MetaCyc_GH9O_4565_MONOMER
   KEGG R03601

76. MNXR62703_i
   H(+) + NADPH + glutathioselenol(1-) ⇌ NADP(+) + glutathione + hydrogen selenide  (intracellular)

77. MNXR63158_i, EC 2.5.1.18
   glutathione + 4-hydroxynon-2-enal ⇌ 4-hydroxy-2-nonenal-glutathione conjugate  (intracellular)
   Genes: MetaCyc_GH9O_3912_MONOMER or MetaCyc_GH9O_4566_MONOMER

78. MNXR63159_i, EC 3.4.19.9
   H2O + 4-hydroxy-2-nonenal-glutathione conjugate ⇌ L-glutamate + 4-hydroxy-2-nonenal-[Cys-Gly] conjugate  (intracellular)

79. MNXR63160_i, EC 3.4.11.2
   H2O + 4-hydroxy-2-nonenal-[Cys-Gly] conjugate ⇌ glycine + 4-hydroxy-2-nonenal-[L-Cys] conjugate  (intracellular)

80. MNXR20389_i, EC 1.4.4.2
   glycine + a [glycine-cleavage complex H protein] N6-lipoyl-L-lysine ⇌ a [glycine-cleavage complex H protein] N6-aminomethyldihydrolipoyl-L-lysine + CO(2)  (intracellular)
   Genes: MetaCyc_GH9O_3794_MONOMER

81. MNXR20390_i, EC 2.1.2.10
   a [glycine-cleavage complex H protein] N6-aminomethyldihydrolipoyl-L-lysine + (6S)-5,6,7,8-tetrahydrofolate ⇌ a [glycine-cleavage complex H protein] N6-dihydrolipoyl-L-lysine + NH4(+) + (6R)-5,10-methylenetetrahydrofolate  (intracellular)
   Genes: MetaCyc_GH9O_3794_MONOMER

82. MNXR23378_i, EC 1.8.1.4
   H(+) + NADH(2-) + a [glycine-cleavage complex H protein] N6-lipoyl-L-lysine ⇌ a [glycine-cleavage complex H protein] N6-dihydrolipoyl-L-lysine + NAD(+)  (intracellular)
   Genes: MetaCyc_GH9O_191_MONOMER or MetaCyc_GH9O_3794_MONOMER

83. MNXR61625_i
   CoA + 2-oxoglutarate + NAD(+) ⇌ NADH(2-) + CO(2) + succinyl-CoA  (intracellular)
   Genes: MetaCyc_GH9O_2794_MONOMER

84. MNXR64187_i, EC 6.2.1.5
   ADP + phosphate + succinyl-CoA ⇌ CoA + succinate(2-) + ATP  (intracellular)
   Genes: MetaCyc_GH9O_2790_MONOMER or MetaCyc_GH9O_2791_MONOMER

85. R02508 (MNXR15065_i), EC 2.5.1.48
   H(+) + succinate(2-) + cystathionine ⇌ L-cysteine zwitterion + O-succinyl-L-homoserinate(1-)  (intracellular)
   Genes: SeD_A4501
   KEGG R02508

86. MNXR21031_i
   (5-hydroxyindol-3-yl)acetaldehyde + L-cysteine zwitterion ⇌ 5-hydroxyindole thiazolidine carboxylate + H2O  (intracellular)

87. MNXR49832_i, EC 2.8.1.7
   L-cysteine zwitterion + a [ThiI sulfur-carrier protein]-L-cysteine ⇌ a [ThiI sulfur-carrier protein]-S-sulfanylcysteine + L-alanine zwitterion  (intracellular)
   Genes: MetaCyc_GH9O_388_MONOMER or MetaCyc_GH9O_1953_MONOMER or MetaCyc_GH9O_1955_MONOMER

88. MNXR24016_i
   a ThiI sulfur-carrier protein + AMP + a thiocarboxy-adenylated-[ThiS-Protein] ⇌ a [ThiI sulfur-carrier protein]-S-sulfanylcysteine + a carboxy-adenylated-[ThiS sulfur-carrier protein]  (intracellular)

89. MNXR22265_i
   AMP + an L-cysteine desulfurase + a thiocarboxy-adenylated-[ThiS-Protein] ⇌ an [L-cysteine desulfurase]-S-sulfanyl-L-cysteine + a carboxy-adenylated-[ThiS sulfur-carrier protein]  (intracellular)

90. MNXR22178_i, EC 2.8.1.11
   a carboxy-adenylated small subunit of molybdopterin synthase + an [L-cysteine desulfurase]-S-sulfanyl-L-cysteine ⇌ a thiocarboxylated small subunit of molybdopterin synthase + AMP + an L-cysteine desulfurase  (intracellular)

91. MNXR63500_i, EC 2.8.1.12
   2 a small subunit of molybdopterin synthase + molybdopterin(3-) ⇌ 2 a thiocarboxylated small subunit of molybdopterin synthase + precursor Z + H2O  (intracellular)
   Genes: MetaCyc_GH9O_2708_MONOMER

92. MNXR9544_i, EC 4.1.99.18
   diphosphate(3-) + precursor Z ⇌ GTP  (intracellular)
   Genes: MetaCyc_GH9O_2711_MONOMER

93. MNXR49618_i
   an L-cysteine desulfurase + S-sulfanyl-[acceptor] ⇌ an [L-cysteine desulfurase]-S-sulfanyl-L-cysteine + a sulfur acceptor  (intracellular)
   Genes: MetaCyc_GH9O_388_MONOMER or MetaCyc_GH9O_1953_MONOMER or MetaCyc_GH9O_1955_MONOMER

94. MNXR24160_i, EC 2.8.1.7
   L-cysteine zwitterion + an L-cysteine desulfurase ⇌ L-alanine zwitterion + an [L-cysteine desulfurase]-S-sulfanyl-L-cysteine  (intracellular)
   Genes: MetaCyc_GH9O_388_MONOMER or MetaCyc_GH9O_1953_MONOMER or MetaCyc_GH9O_1955_MONOMER

95. MNXR37414_i, EC 2.3.1.47
   H(+) + a pimelyl-[acp] + L-alanine zwitterion ⇌ 8-amino-7-oxononanoic acid zwitterion + CO(2) + holo-[acyl-carrier protein]  (intracellular)
   Genes: MetaCyc_GH9O_2721_MONOMER

96. MNXR36937_i, EC 3.1.2.15, 3.4.19.12
   a ubiquitin C-terminal thioester + H2O ⇌ a ubiquitin + holo-[acyl-carrier protein]  (intracellular)
   Genes: MetaCyc_GH9O_694_MONOMER

97. MNXR36837_i, EC 2.3.1.41
   CO(2) + a 3-oxoacyl-[acp] + holo-[acyl-carrier protein] ⇌ a 2,3,4-saturated fatty acyl-[acp] + a malonyl-[acp]  (intracellular)
   Genes: MetaCyc_GH9O_590_MONOMER or MetaCyc_GH9O_2323_MONOMER or MetaCyc_GH9O_2327_MONOMER

98. MNXR20330_i, EC 1.3.1.9
   H(+) + NADH(2-) + a trans-2-enoyl-[acyl-carrier protein] ⇌ a 2,3,4-saturated fatty acyl-[acp] + NAD(+)  (intracellular)

99. MNXR20331_i, EC 1.3.1.10
   H(+) + a trans-2-enoyl-[acyl-carrier protein] + NADPH ⇌ NADP(+) + a 2,3,4-saturated fatty acyl-[acp]  (intracellular)

100. MNXR63930_i, EC 6.2.1.20
   ATP + fatty acid anion + holo-[acyl-carrier protein] ⇌ diphosphate(3-) + AMP + a 2,3,4-saturated fatty acyl-[acp]  (intracellular)
   Genes: MetaCyc_GH9O_3736_MONOMER

101. MNXR63860_i, EC 2.7.7.77
   H(+) + MoO2-molybdopterin cofactor + GTP ⇌ diphosphate(3-) + Mo(VI)-molybdopterin guanine dinucleotide  (intracellular)
   Genes: MetaCyc_GH9O_4942_MONOMER

102. MNXR24114_i, EC 2.7.7.63
   H(+) + an apo glycine-cleavage complex H protein + lipoate + ATP ⇌ diphosphate(3-) + AMP + a [glycine-cleavage complex H protein] N6-lipoyl-L-lysine  (intracellular)
   Genes: MetaCyc_GH9O_5743_MONOMER

103. MNXR62758_i, EC 2.7.7.63
   AMP + a [glycine-cleavage complex H protein] N6-lipoyl-L-lysine ⇌ an apo glycine-cleavage complex H protein + lipoyl-AMP(1-)  (intracellular)
   Genes: MetaCyc_GH9O_5743_MONOMER

104. MNXR63595_i, EC 2.7.7.63
   AMP + a [lipoyl-carrier protein] N6-lipoyl-L-lysine ⇌ lipoyl-AMP(1-) + lipoylprotein  (intracellular)
   Genes: MetaCyc_GH9O_5743_MONOMER

105. MNXR62751_i, EC 3.5.1.-
   H2O + a [lipoyl-carrier protein] N6-lipoyl-L-lysine ⇌ lipoate + lipoylprotein  (intracellular)

106. MNXR22786_i
   H(+) + ribose-1-arsenate + dihydrolipoate ⇌ lipoate + aldehydo-D-ribose + arsenite(1-)  (intracellular)
   Genes: MetaCyc_GH9O_5408_MONOMER

107. MNXR5507_i, EC 3.2.2.-
   H2O + cytidine ⇌ aldehydo-D-ribose + cytosine  (intracellular)

108. MNXR6175_i, EC 3.2.2.3
   H2O + uridine ⇌ uracil + aldehydo-D-ribose  (intracellular)
   Genes: MetaCyc_GH9O_2882_MONOMER

109. MNXR62118_i, EC 2.7.1.15
   H(+) + ADP + D-ribose 5-phosphate ⇌ aldehydo-D-ribose + ATP  (intracellular)
   Genes: MetaCyc_GH9O_4819_MONOMER

110. MNXR24172_i, EC 3.2.2.1
   H2O + guanosine ⇌ aldehydo-D-ribose + guanine  (intracellular)

111. MNXR20082_i, EC 3.2.2.7
   H2O + adenosine ⇌ adenine + aldehydo-D-ribose  (intracellular)
   Genes: MetaCyc_GH9O_61_MONOMER

112. MNXR24255_i
   beta-D-ribose ⇌ aldehydo-D-ribose  (intracellular)

113. MNXR21687_i, EC 2.4.2.1
   5'-deoxy-5'-fluoroadenosine + phosphate ⇌ 5-fluoro-5-deoxy-D-ribose-1-phosphate + adenine  (intracellular)
   Genes: MetaCyc_GH9O_532_MONOMER or MetaCyc_GH9O_5740_MONOMER

114. MNXR21688_i, EC 5.3.1.-
   5-fluoro-5-deoxy-D-ribose-1-phosphate ⇌ 5-fluoro-5-deoxy-d-ribulose-1-phosphate  (intracellular)

115. MNXR21689_i
   fluoroacetaldehyde + glycerone phosphate ⇌ 5-fluoro-5-deoxy-d-ribulose-1-phosphate  (intracellular)

116. MNXR21667_i, EC 2.4.2.1
   5'-chloro-5'-deoxyadenosine + phosphate ⇌ 5-chloro-5-deoxyribose 1-phosphate + adenine  (intracellular)
   Genes: MetaCyc_GH9O_532_MONOMER or MetaCyc_GH9O_5740_MONOMER

117. MNXR24120_i, EC 2.4.99.17
   2 H(+) + an epoxyqueuosine34 in tRNA + adenine + L-methionine zwitterion ⇌ a 7-aminomethyl-7-deazaguanosine34 in tRNA + S-adenosyl-L-methionine  (intracellular)
   Genes: MetaCyc_GH9O_3176_MONOMER

118. MNXR63854_i, EC 2.4.2.29
   7-ammoniomethyl-7-deazaguanine + a guanine34 in tRNA ⇌ a 7-aminomethyl-7-deazaguanosine34 in tRNA + guanine  (intracellular)
   Genes: MetaCyc_GH9O_3174_MONOMER

119. MNXR49860_i, EC 2.8.1.-
   H(+) + S-adenosyl-L-homocysteine + 5'-deoxyadenosine + L-methionine zwitterion + an unsulfurated sulfur acceptor + 2-methylthio-N-6-isopentyl adenosine-37 tRNA ⇌ 2 S-adenosyl-L-methionine + N-6-isopentyl adenosine-37 tRNA + S-sulfanyl-[acceptor]  (intracellular)
   Genes: MetaCyc_GH9O_2869_MONOMER

120. MNXR49040_i, EC 2.8.1.6
   H(+) + biotin + 2 5'-deoxyadenosine + 2 L-methionine zwitterion + an unsulfurated sulfur acceptor ⇌ dethiobiotin(1-) + 2 S-adenosyl-L-methionine + S-sulfanyl-[acceptor]  (intracellular)
   Genes: MetaCyc_GH9O_2722_MONOMER

121. MNXR62633_i, EC 2.8.1.7
   H(+) + L-cysteine zwitterion + a sulfur acceptor ⇌ L-alanine zwitterion + S-sulfanyl-[acceptor]  (intracellular)
   Genes: MetaCyc_GH9O_388_MONOMER or MetaCyc_GH9O_1953_MONOMER or MetaCyc_GH9O_1955_MONOMER

122. MNXR24150_i, EC 4.4.1.-
   H2O + 3-sulfino-L-alanine ⇌ L-alanine zwitterion + HSO(3)(-)  (intracellular)
   Genes: MetaCyc_GH9O_3705_MONOMER

123. MNXR63944_i, EC 2.8.1.-
   H(+) + thioredoxin disulfide + HSO(3)(-) + hydrogen sulfide ⇌ thioredoxin + trioxidosulfanidosulfate(1-)  (intracellular)
   Genes: MetaCyc_GH9O_4369_MONOMER

124. 2'-Deoxyribonucleoside diphosphate:oxidized-thioredoxin 2'-oxidoreductase (MNXR7457_i), EC 1.17.4.1
   thioredoxin + ribonucleoside diphosphate ⇌ thioredoxin disulfide + H2O + 2'-deoxyribonucleoside diphosphate  (intracellular)
   Genes: MetaCyc_GH9O_705_MONOMER or MetaCyc_GH9O_706_MONOMER or MetaCyc_GH9O_3479_MONOMER or MetaCyc_GH9O_3480_MONOMER
   KEGG R04294

125. MNXR63926_i, EC 1.11.1.15
   thioredoxin + alkyl hydroperoxide ⇌ thioredoxin disulfide + H2O + a primary alcohol  (intracellular)
   Genes: MetaCyc_GH9O_456_MONOMER or MetaCyc_GH9O_1574_MONOMER

126. Glycerophosphodiester glycerophosphohydrolase (MNXR59196_i), EC 3.1.4.46
   H2O + glycerol 1-phosphodiester ⇌ H(+) + sn-glycerol 3-phosphate(2-) + a primary alcohol  (intracellular)
   Genes: MetaCyc_GH9O_701_MONOMER or MetaCyc_GH9O_4404_MONOMER
   KEGG R00857

127. alcohol:azurin oxidoreductase (MNXR37389_i), EC 1.1.9.1
   a primary alcohol + an oxidized azurin ⇌ aldehyde + a reduced azurin  (intracellular)
   Genes: MetaCyc_GH9O_1491_MONOMER or MetaCyc_GH9O_1728_MONOMER or MetaCyc_GH9O_2684_MONOMER
   KEGG R09480

128. MNXR37386_i, EC 1.1.2.7
   2 an oxidized cytochrome cL + a primary alcohol ⇌ 2 a reduced cytochrome cL + aldehyde  (intracellular)
   Genes: MetaCyc_GH9O_1491_MONOMER or MetaCyc_GH9O_1728_MONOMER or MetaCyc_GH9O_2684_MONOMER

129. MNXR37387_i, EC 1.1.2.8
   a primary alcohol + 2 an oxidized cytochrome c550 ⇌ aldehyde + 2 a reduced cytochrome c550  (intracellular)
   Genes: MetaCyc_GH9O_1491_MONOMER or MetaCyc_GH9O_1728_MONOMER or MetaCyc_GH9O_2684_MONOMER

130. primary_alcohol:NADP+ oxidoreductase (MNXR14636_i), EC 1.1.1.2, 1.1.1.71
   H(+) + aldehyde + NADPH ⇌ NADP(+) + a primary alcohol  (intracellular)
   Genes: MetaCyc_GH9O_1491_MONOMER or MetaCyc_GH9O_1728_MONOMER or MetaCyc_GH9O_2684_MONOMER
   KEGG R00625, R07328

131. phosphate-monoester phosphohydrolase (MNXR56440_i), EC 3.1.3.1, 3.1.3.2
   a primary alcohol + phosphate ⇌ phosphate monoester (0) + H2O  (intracellular)
   Genes: MetaCyc_GH9O_5223_MONOMER
   KEGG R00626

132. MNXR61891_i, EC 3.2.1.31
   acceptor beta-D-glucuronoside + H2O ⇌ a primary alcohol + D-glucuronate  (intracellular)

133. Acetic-ester acetylhydrolase (MNXR59172_i), EC 3.1.1.6
   H2O + acetyl ester ⇌ H(+) + acetate + a primary alcohol  (intracellular)
   Genes: MetaCyc_GH9O_3071_MONOMER
   KEGG R00628

134. MNXR62107_i, EC 1.8.1.-
   H2O + NAD(+) + a primary alcohol ⇌ H(+) + NADH(2-) + alkyl hydroperoxide  (intracellular)
   Genes: MetaCyc_GH9O_2947_MONOMER

135. MNXR62092_i
   H(+) + NADH(2-) + 3-oxo-3-phenylpropionyl-CoA ⇌ 3-hydroxy-3-phenylpropionyl-CoA + NAD(+)  (intracellular)